akk_GCF_026072915.1 (Zhangjyfree/fast-mic-manuscript): L-tryptophan degradation VI (via tryptamine)
Organism: an organism or community that the file does not name
18 reactions and 3 genes.

1. Tryptamine:oxygen oxidoreductase(deaminating)(flavin-containing), EC 1.4.3.4
   H2O + O2 + Tryptamine → H2O2 + NH3 + Indoleacetaldehyde  (cytosol)
   Genes: NZ_AP025943_1_1059 or NZ_AP025943_1_1524 or NZ_AP025943_1_270

2. Tyramine:oxygen oxidoreductase(deaminating)(flavin-containing), EC 1.4.3.4
   H2O + O2 + Tyramine → H2O2 + NH3 + 4-Hydroxyphenylacetaldehyde  (cytosol)
   Genes: NZ_AP025943_1_1059 or NZ_AP025943_1_1524 or NZ_AP025943_1_270

3. Aminoacetone:oxygen oxidoreductase(deaminating)(flavin-containing), EC 1.4.3.4
   H2O + O2 + Aminoacetone → H2O2 + NH3 + 2-Oxopropanal  (cytosol)
   Genes: NZ_AP025943_1_1059 or NZ_AP025943_1_1524 or NZ_AP025943_1_270

4. 4-[(1R)-2-Amino-1-hydroxyethyl]-1,2-benzenediol:oxygen oxidoreductase(deaminating)(flavin-containing), EC 1.4.3.4
   H2O + O2 + Arterenol → H2O2 + NH3 + 3,4-Dihydroxymandelaldehyde  (cytosol)
   Genes: NZ_AP025943_1_1059 or NZ_AP025943_1_1524 or NZ_AP025943_1_270

5. Phenethylamine:oxygen oxidoreductase (deaminating), EC 1.4.3.4
   H2O + O2 + Phenethylamine → H2O2 + NH3 + alpha-Tolualdehyde  (cytosol)
   Genes: NZ_AP025943_1_1059 or NZ_AP025943_1_1524 or NZ_AP025943_1_270

6. 5-Hydroxytryptamine:oxygen oxidoreductase(deaminating)(flavin-containing), EC 1.4.3.4
   H2O + O2 + Serotonin → H2O2 + NH3 + 5-Hydroxyindoleacetaldehyde  (cytosol)
   Genes: NZ_AP025943_1_1059 or NZ_AP025943_1_1524 or NZ_AP025943_1_270

7. 4-[(1R)-1-Hydroxy-2-(methylamino)ethyl]-1,2-benzenediol:oxygen oxidoreductase(deaminating)(flavin-containing), EC 1.4.3.4
   H2O + O2 + L-Adrenaline → H2O2 + 3,4-Dihydroxymandelaldehyde + Methanamine  (cytosol)
   Genes: NZ_AP025943_1_1059 or NZ_AP025943_1_1524 or NZ_AP025943_1_270

8. N-Acetylputrescine:oxygen oxidoreductase(deaminating)(flavin-containing), EC 1.4.3.4
   H2O + O2 + N-Acetylputrescine → H2O2 + NH3 + N4-Acetylaminobutanal  (cytosol)
   Genes: NZ_AP025943_1_1059 or NZ_AP025943_1_1524 or NZ_AP025943_1_270

9. 4-(2-Aminoethyl)-1,2-benzenediol:oxygen oxidoreductase(deaminating)(flavin-containing), EC 1.4.3.4
   H2O + O2 + Dopamine → H2O2 + NH3 + Protocatechuatealdehyde  (cytosol)
   Genes: NZ_AP025943_1_1059 or NZ_AP025943_1_1524 or NZ_AP025943_1_270

10. N-Methylhistamine:oxygen oxidoreductase (deaminating) (copper-containing), EC 1.4.3.4
   H2O + O2 + 3-Methylhistamine → H2O2 + NH3 + Methylimidazoleacetaldehyde  (cytosol)
   Genes: NZ_AP025943_1_1059 or NZ_AP025943_1_1524 or NZ_AP025943_1_270

11. 3-Methoxytyramine:oxygen oxidoreductase (deaminating) (copper-containing), EC 1.4.3.4
   H2O + O2 + 3-Methoxytyramine → H2O2 + NH3 + 3-Methoxy-4-hydroxyphenylacetaldehyde  (cytosol)
   Genes: NZ_AP025943_1_1059 or NZ_AP025943_1_1524 or NZ_AP025943_1_270

12. L-Normetanephrine:oxygen oxidoreductase (deaminating) (copper-containing), EC 1.4.3.4
   H2O + O2 + L-Normetanephrine → H2O2 + NH3 + 3-Methoxy-4-hydroxyphenylglycolaldehyde  (cytosol)
   Genes: NZ_AP025943_1_1059 or NZ_AP025943_1_1524 or NZ_AP025943_1_270

13. L-Metanephrine:oxygen oxidoreductase (deaminating) (flavin-containing), EC 1.4.3.4
   H2O + O2 + L-Metanephrine → H2O2 + Methanamine + 3-Methoxy-4-hydroxyphenylglycolaldehyde  (cytosol)
   Genes: NZ_AP025943_1_1059 or NZ_AP025943_1_1524 or NZ_AP025943_1_270

14. 3-Hydroxykynurenamine:oxygen oxidoreductase(deaminating)(flavin-containing), EC 1.4.3.4
   O2 + 3-Hydroxykynurenamine → H2O2 + NH3 + Quinoline-4,8-diol  (cytosol)
   Genes: NZ_AP025943_1_1059 or NZ_AP025943_1_1524 or NZ_AP025943_1_270

15. 5-Hydroxykynurenamine:oxygen oxidoreductase(deaminating)(flavin-containing), EC 1.4.3.4
   O2 + 5-Hydroxykynurenamine → H2O2 + NH3 + Quinoline-4,6-diol  (cytosol)
   Genes: NZ_AP025943_1_1059 or NZ_AP025943_1_1524 or NZ_AP025943_1_270

16. didemethylcitalopram:oxygen oxidoreductase(deaminating)(flavin-containing), EC 1.4.3.4
   H2O + O2 + Didemethylcitalopram → H2O2 + NH3 + Citalopram aldehyde  (cytosol)
   Genes: NZ_AP025943_1_1059 or NZ_AP025943_1_1524 or NZ_AP025943_1_270

17. Citalopram:oxygen oxidoreductase(deaminating)(flavin-containing), EC 1.4.3.4
   H2O + O2 + Citalopram → H2O2 + Citalopram aldehyde + (CH3)2NH  (cytosol)
   Genes: NZ_AP025943_1_1059 or NZ_AP025943_1_1524 or NZ_AP025943_1_270

18. Demethylcitalopram:oxygen oxidoreductase(deaminating)(flavin-containing), EC 1.4.3.4
   H2O + O2 + Demethylcitalopram → H2O2 + Methanamine + Citalopram aldehyde  (cytosol)
   Genes: NZ_AP025943_1_1059 or NZ_AP025943_1_1524 or NZ_AP025943_1_270

Genes: NZ_AP025943_1_1059, NZ_AP025943_1_1524, NZ_AP025943_1_270